Model Exported from COBRA Toolbox (emilpaulitz/PCM): MetaCyc:5-deoxystrigol biosynthesis
Organism: an organism or community that the file does not name
3 reactions and 3 genes.

reaction | equation | compartment | EC | gene rule | PMID
R10282: beta-carotene 9-cis-all-trans isomerase | beta-Carotene ⇌ 9-cis-beta-Carotene | chloroplast | 5.2.1.14 | AT1G03055 | -
R10557: 9-cis-beta-carotene:O2 oxidoreductase (9',10'-cleaving) | O2, oxygen + 9-cis-beta-Carotene ⇌ 9-cis-10'-Apo-beta-carotenal + beta-Ionone | chloroplast | 1.13.11.68 | AT2G44990 | -
R10558: 9-cis-10'-apo-beta-carotenal:O2 oxidoreductase (14,15-cleaving, carlactone-forming) | 2 O2, oxygen + 9-cis-10'-Apo-beta-carotenal ⇌ Carlactone + (2E,4E,6E)-7-Hydroxy-4-methylhepta-2,4,6-trienal | chloroplast | 1.13.11.69 | AT4G32810 | -